One subsystem of genericHuman (SysBioChalmers/LiverCellMetabolismSimulation), a genome-scale metabolic model of Homo sapiens: 9 reactions and 4 genes.

1. HMR_7662, EC 3.5.1.12
   biocytin + H2O => biotin + lysine  (nucleus)
   Genes: BTD

2. HMR_7663, EC 3.5.1.12
   biocytin + H2O => biotin + lysine  (compartment s)
   Genes: BTD

3. HMR_7661, EC 3.5.1.12
   biocytin + H2O => biotin + lysine  (cytosol)
   Genes: BTD

4. HMR_7668, EC 6.3.4.9, 6.3.4.10, 6.3.4.11, 6.3.4.15
   ATP + biotin => biotinyl-5-AMP + PPi  (cytosol)
   Genes: HLCS

5. HMR_7670, EC 6.3.4.9, 6.3.4.10, 6.3.4.11, 6.3.4.15
   apoC-lys + biotinyl-5-AMP => AMP + apoC-lys_btn  (cytosol)
   Genes: HLCS

6. HMR_7671, EC 3.4.-.-
   apoC-lys_btn + H2O => m00185c + biocytin  (cytosol)

7. HMR_7669
   m00185c + lysine => apoC-lys + H2O  (cytosol)

8. HMR_7672, EC 6.3.4.14
   apoC-lys_btn + ATP + HCO3- => ADP + carboxybiotin-carboxyl-carrier + Pi  (cytosol)
   Genes: ACACB or ENSG00000132142

9. HMR_7673, EC 6.4.1.2
   acetyl-CoA + carboxybiotin-carboxyl-carrier + H+ => apoC-lys_btn + malonyl-CoA  (cytosol)
   Genes: ACACB or ENSG00000132142

Subsystem: Biotin metabolism